Rhodobacter_fbamdl_KBase_model (kbaseapps/FBAFileUtil): Vitamin B6 metabolism
Organism: an organism or community that the file does not name
11 reactions and 10 genes.
The model file names no subsystems; reactions are grouped by the subsystem or pathway that their identifiers have in BiGG, VMH, KEGG or MetaCyc, so a group may be only a fragment of its pathway.

1. ATP:pyridoxal 5'-phosphotransferase, EC 2.7.1.35
   Pyridoxal + ATP ⇌ Pyridoxal phosphate + ADP  (cytosol_0)
   Genes: RSP_1920

2. ATP:pyridoxal 5'-phosphotransferase, EC 2.7.1.35
   ATP + PM ⇌ Pyridoxamine phosphate + ADP  (cytosol_0)
   Genes: RSP_1920

3. Pyridoxamine-5'-phosphate:oxygen oxidoreductase (deaminating), EC 1.4.3.5
   H2O + Pyridoxamine phosphate + O2 → Pyridoxal phosphate + NH3 + H2O2  (cytosol_0)
   Genes: RSP_2345

4. ATP:pyridoxal 5'-phosphotransferase, EC 2.7.1.-, 2.7.1.35
   ATP + Pyridoxol ⇌ ADP + Pyridoxine phosphate  (cytosol_0)
   Genes: RSP_1920

5. Pyridoxine 5-phosphate:oxygen oxidoreductase (deaminating), EC 1.4.3.5
   O2 + Pyridoxine phosphate → Pyridoxal phosphate + H2O2  (cytosol_0)
   Genes: RSP_2345

6. O-Phospho-4-hydroxy-L-threonine phospho-lyase (adding water), EC 4.2.3.1
   H2O + 4-(Phosphonooxy)-threonine → 4-Hydroxy-L-threonine + H+ + Phosphate  (cytosol_0)
   Genes: RSP_1831

7. D-erythrose 4-phosphate:NAD+ oxidoreductase, EC 1.2.1.72
   D-Erythrose4-phosphate + H2O + NAD → 2 H+ + NADH + 4-Phosphoerythronate  (cytosol_0)
   Genes: RSP_4211 or RSP_2959 or RSP_3269

8. O-Phospho-4-hydroxy-L-threonine:2-oxoglutarate aminotransferase, EC 2.6.1.52
   4-(Phosphonooxy)-threonine + 2-Oxoglutarate ⇌ 2-Oxo-3-hydroxy-4-phosphobutanoate + L-Glutamate  (cytosol_0)
   Genes: RSP_1351

9. NAD-dependent threonine 4-phosphate dehydrogenase, EC 1.1.1.262
   NAD + 4-(Phosphonooxy)-threonine ⇌ H+ + 2-Amino-3-oxo-4-phosphonooxybutyrate + NADH  (cytosol_0)
   Genes: RSP_3406 or RSP_2904

10. rxn05116
   H+ + 2-Amino-3-oxo-4-phosphonooxybutyrate → CO2 + 3-Amino-2-oxopropyl phosphate  (cytosol_0)
   Genes: unknown gene

11. pyridoxine 5'-phosphate synthase, EC 2.6.99.2
   1-deoxy-D-xylulose5-phosphate + 3-Amino-2-oxopropyl phosphate → 2 H+ + 2 H2O + Phosphate + Pyridoxine phosphate  (cytosol_0)
   Genes: RSP_1672